AGORA2 Lachnoclostridium nov ERR2230109: genome-scale metabolic model of Lachnoclostridium nov ERR2230109 (version 2.01)
AGORA2 reconstructs the metabolism of human-associated microbes: drafts from KBase/ModelSEED refined with the DEMETER pipeline (Heinken et al. 2023, PMID 36658342).

The model has 993 reactions, 943 metabolites and 660 genes. Metabolites by compartment: cytoplasm 833, extracellular 110.
Reactions are grouped by the subsystem they have in other AGORA2 strains.

Subsystems (reactions, genes):
- Glycerophospholipid metabolism: 164, 20
- Exchange/demand reaction: 119, 120
- Transport, extracellular: 116, 100
- Fatty acid synthesis: 88, 16
- Nucleotide interconversion: 39, 21
- Cell wall biosynthesis: 29, 17
- Glycolysis/gluconeogenesis: 24, 36
- Vitamin B12 metabolism: 22, 13
- Valine, leucine, and isoleucine metabolism: 20, 13
- Peptide metabolism: 18, 6
- Pyruvate metabolism: 16, 40
- NAD metabolism: 16, 12
- Methionine and cysteine metabolism: 15, 18
- Terpenoid backbone biosynthesis: 14, 7
- Pentose phosphate pathway: 14, 20
- Arginine and proline metabolism: 13, 23
- Ubiquinone and other terpenoid-quinone biosynthesis: 13, 0
- Purine synthesis: 12, 11
- Pyrimidine synthesis: 12, 21
- Glycine, serine, alanine, and threonine metabolism: 11, 16
- Histidine metabolism: 11, 11
- Pyrimidine catabolism: 11, 7
- Purine catabolism: 10, 7
- Aminosugar metabolism: 10, 9
- Phenylalanine metabolism: 10, 11
- Folate metabolism: 10, 6
- Thiamine metabolism: 9, 12
- Starch and sucrose metabolism: 9, 4
- Tryptophan metabolism: 8, 6
- Fatty acid oxidation: 8, 4
- CoA synthesis: 8, 8
- Vitamin B6 metabolism: 7, 5
- Alanine and aspartate metabolism: 7, 8
- Glutamate metabolism: 7, 9
- Fructose and mannose metabolism: 6, 12
- Citric acid cycle: 6, 6
- Urea cycle: 5, 4
- Respiration: 5, 4
- Galactose metabolism: 5, 7
- Lysine metabolism: 4, 3
- Butanoate metabolism: 4, 6
- Propanoate metabolism: 4, 12
- Nucleotide salvage pathway: 4, 4
- Cholesterol metabolism: 4, 3
- Vitamin B2 metabolism: 4, 6
- Inositol phosphate metabolism: 4, 2
- Unassigned: 4, 4
- Beta-alanine metabolism: 3, 1
- Plant polysaccharide degradation: 3, 1
- Glyoxylate and dicarboxylate metabolism: 3, 5
- Tyrosine metabolism: 3, 5
- Pentose and glucuronate interconversions: 2, 2
- Glutathione metabolism: 2, 6
- Benzoate degradation: 2, 2
- Nucleotide sugar metabolism: 2, 2
- Biotin metabolism: 1, 3
- Heme synthesis: 1, 1
- tRNA Charging: 1, 1
- Biosynthesis of siderophore group nonribosomal peptides: 1, 1
- Squalene and cholesterol synthesis: 1, 1
- Oxidative phosphorylation: 1, 1
- Lipoate metabolism: 1, 1
- Selenoamino acid metabolism: 1, 1
- Naphthalene degradation: 1, 1
- Lipopolysaccharide biosynthesis: 1, 2
- ROS detoxification: 1, 4
- Sulfur metabolism: 1, 2
- Nitrogen metabolism: 1, 1
- Reactions with no subsystem: 1, 0